# Purine metabolism - Chlamydia trachomatis L2/25667R
KEGG pathway ctrr00230
Organism: Chlamydia trachomatis L2/25667R (Prokaryotes > Bacteria > Chlamydiota > Chlamydia)
Projected from a reference pathway through KEGG orthologs, so not all of it need apply to this organism.
Only part of this genome's gene assignments is listed here.
Class: Metabolism > Nucleotide metabolism

Deoxyribonucleotide biosynthesis, ADP/GDP/CDP/UDP => dATP/dGTP/dCTP/dUTP (module M00053, complete in this genome):
1. ADP => dADP. dADP + Thioredoxin disulfide + H2O <=> Thioredoxin + ADP (R02017, EC 1.17.4.1). Catalysed by ribonucleoside-diphosphate reductase alpha chain: L225667R_00881; ribonucleoside-diphosphate reductase beta chain: L225667R_00882.
2. dADP <=> dATP. ATP + dADP <=> ADP + dATP (R01137, EC 2.7.4.6). Catalysed by nucleoside-diphosphate kinase: L225667R_00528.
3. New starting compound: GDP => dGDP. dGDP + Thioredoxin disulfide + H2O <=> GDP + Thioredoxin (R02019, EC 1.17.4.1). Catalysed by ribonucleoside-diphosphate reductase alpha chain: L225667R_00881; ribonucleoside-diphosphate reductase beta chain: L225667R_00882.
4. dGDP <=> dGTP. ATP + dGDP <=> ADP + dGTP (R01857, EC 2.7.4.6). Catalysed by nucleoside-diphosphate kinase: L225667R_00528.
5. New starting compound: CDP => dCDP. dCDP + Thioredoxin disulfide + H2O <=> Thioredoxin + CDP (R02024, EC 1.17.4.1). Catalysed by ribonucleoside-diphosphate reductase alpha chain: L225667R_00881; ribonucleoside-diphosphate reductase beta chain: L225667R_00882.
6. dCDP => dCTP. ATP + dCDP <=> ADP + dCTP (R02326, EC 2.7.4.6). Catalysed by nucleoside-diphosphate kinase: L225667R_00528.
7. New starting compound: UDP => dUDP. dUDP + Thioredoxin disulfide + H2O <=> Thioredoxin + UDP (R02018, EC 1.17.4.1). Catalysed by ribonucleoside-diphosphate reductase alpha chain: L225667R_00881; ribonucleoside-diphosphate reductase beta chain: L225667R_00882.
8. dUDP => dUTP. ATP + dUDP <=> ADP + dUTP (R02331, EC 2.7.4.6). Catalysed by nucleoside-diphosphate kinase: L225667R_00528.

Adenine ribonucleotide degradation, AMP => Urate (module M00958, partly present):
1. AMP => IMP. Reaction R00181.
2. IMP => Inosine. IMP + H2O <=> Inosine + Orthophosphate (R01126, EC 3.1.3.5). Catalysed by 5'/3'-nucleotidase: L225667R_00222.
3. From the substrate of step 1: AMP => Adenosine. AMP + H2O <=> Adenosine + Orthophosphate (R00183, EC 3.1.3.5). Catalysed by 5'/3'-nucleotidase: L225667R_00222.
4. Adenosine => Inosine. Adenosine + H2O <=> Inosine + Ammonia (R01560, EC 3.5.4.4). Catalysed by purine-nucleoside/S-methyl-5'-thioadenosine phosphorylase / adenosine deaminase: L225667R_00058.
5. Inosine <=> Hypoxanthine. Inosine + Orthophosphate <=> Hypoxanthine + alpha-D-Ribose 1-phosphate (R01863, EC 2.4.2.1). Catalysed by purine-nucleoside/S-methyl-5'-thioadenosine phosphorylase / adenosine deaminase: L225667R_00058.
6. Hypoxanthine => Xanthine. Reaction R01768 or R01769.
7. Xanthine => Urate. Reaction R02103 or R02107.

Adenine ribonucleotide biosynthesis, IMP => ADP,ATP (module M00049, partly present):
1. IMP => N6-(1,2-Dicarboxyethyl)-AMP. Reaction R01135.
2. N6-(1,2-Dicarboxyethyl)-AMP => AMP. Reaction R01083.
3. AMP <=> ADP. ATP + AMP <=> 2 ADP (R00127, EC 2.7.4.3). Catalysed by adenylate kinase: L225667R_00130.
4. ADP <=> ATP. ATP + NDP <=> ADP + Nucleoside triphosphate (R00331, EC 2.7.4.6). Catalysed by nucleoside-diphosphate kinase: L225667R_00528.

Guanine ribonucleotide biosynthesis, IMP => GDP,GTP (module M00050, partly present):
1. IMP => Xanthosine 5'-phosphate. Reaction R01130.
2. Xanthosine 5'-phosphate => GMP. Reaction R01230 or R01231.
3. GMP <=> GDP. ATP + GMP <=> ADP + GDP (R00332, EC 2.7.4.8). Catalysed by guanylate kinase: L225667R_00032.
4. GDP <=> GTP. ATP + GDP <=> ADP + GTP (R00330, EC 2.7.4.6). Catalysed by nucleoside-diphosphate kinase: L225667R_00528.

Guanine ribonucleotide degradation, GMP => Urate (module M00959, partly present):
1. GMP => Guanosine. GMP + H2O <=> Guanosine + Orthophosphate (R01227, EC 3.1.3.5). Catalysed by 5'/3'-nucleotidase: L225667R_00222.
2. Guanosine <=> Guanine. Guanosine + Orthophosphate <=> Guanine + alpha-D-Ribose 1-phosphate (R02147, EC 2.4.2.1). Catalysed by purine-nucleoside/S-methyl-5'-thioadenosine phosphorylase / adenosine deaminase: L225667R_00058.
3. Guanine => Xanthine. Reaction R01676.
4. Xanthine => Urate. Reaction R02103 or R02107.

Further reactions:
  AMP => Adenine. AMP + H2O <=> Adenine + D-Ribose 5-phosphate (R00182, EC 3.2.2.4). Catalysed by AMP nucleosidase: L225667R_00800.
  dAMP <=> dADP. ATP + dAMP <=> ADP + dADP (R01547, EC 2.7.4.3). Catalysed by adenylate kinase: L225667R_00130.
  dAMP <=> Deoxyadenosine. dAMP + H2O <=> Deoxyadenosine + Orthophosphate (R02088, EC 3.1.3.5). Catalysed by 5'/3'-nucleotidase: L225667R_00222.
  Adenosine <=> Adenine. Adenosine + Orthophosphate <=> Adenine + alpha-D-Ribose 1-phosphate (R01561, EC 2.4.2.1). Catalysed by purine-nucleoside/S-methyl-5'-thioadenosine phosphorylase / adenosine deaminase: L225667R_00058.
  Xanthosine 5'-phosphate => Xanthosine. Xanthosine 5'-phosphate + H2O <=> Xanthosine + Orthophosphate (R02719, EC 3.1.3.5). Catalysed by 5'/3'-nucleotidase: L225667R_00222.
  dGTP => dGMP. dGTP + H2O <=> dGMP + Diphosphate (R01855, EC 3.6.1.-). Catalysed by XTP/dITP diphosphohydrolase: L225667R_00638.
  dGMP <=> Deoxyguanosine. dGMP + H2O <=> Deoxyguanosine + Orthophosphate (R01968, EC 3.1.3.5). Catalysed by 5'/3'-nucleotidase: L225667R_00222.
  dGMP <=> dGDP. ATP + dGMP <=> ADP + dGDP (R02090, EC 2.7.4.8). Catalysed by guanylate kinase: L225667R_00032.
  dZMP => dZDP. dZMP + ATP <=> dZDP + ADP (R12852, EC 2.7.4.8). Catalysed by guanylate kinase: L225667R_00032.
  dZDP => dZTP. dZDP + ATP <=> dZTP + ADP (R12853, EC 2.7.4.6). Catalysed by nucleoside-diphosphate kinase: L225667R_00528.
  IDP <=> ITP. ATP + IDP <=> ADP + ITP (R00722, EC 2.7.4.6). Catalysed by nucleoside-diphosphate kinase: L225667R_00528.
  ITP => IMP. ITP + H2O <=> IMP + Diphosphate (R00720, EC 3.6.1.66). Catalysed by XTP/dITP diphosphohydrolase: L225667R_00638.
  XTP => Xanthosine 5'-phosphate. XTP + H2O <=> Xanthosine 5'-phosphate + Diphosphate (R02720, EC 3.6.1.66). Catalysed by XTP/dITP diphosphohydrolase: L225667R_00638.
  dIDP <=> dITP. ATP + dIDP <=> ADP + dITP (R03530, EC 2.7.4.6). Catalysed by nucleoside-diphosphate kinase: L225667R_00528.
  dITP => 2'-Deoxyinosine 5'-phosphate. dITP + H2O <=> 2'-Deoxyinosine 5'-phosphate + Diphosphate (R03531, EC 3.6.1.66). Catalysed by XTP/dITP diphosphohydrolase: L225667R_00638.
  3'-AMP => Adenosine. 3'-AMP + H2O <=> Adenosine + Orthophosphate (R01562, EC 3.1.3.6). Catalysed by 5'/3'-nucleotidase: L225667R_00222.
  Guanosine 3'-phosphate => Guanosine. Guanosine 3'-phosphate + H2O <=> Guanosine + Orthophosphate (R02148, EC 3.1.3.6). Catalysed by 5'/3'-nucleotidase: L225667R_00222.

Modules complete in this genome:
  Deoxyribonucleotide biosynthesis, ADP/GDP/CDP/UDP => dATP/dGTP/dCTP/dUTP (M00053)
